Transport in an organism or community that the file does not name (part 54 of 103)
Subsystem of modelKMX_galactosidase (edkerk/pcSecYeastSpecies), a genome-scale metabolic model of an organism or community that the file does not name. It holds 21473 reactions and 269 genes.
The model file names no subsystems; reactions are grouped by the subsystem or pathway that their identifiers have in BiGG, VMH, KEGG or MetaCyc, so a group may be only a fragment of its pathway.

reaction | equation | compartment | EC | gene rule | PMID
export KLMA_30325 subunit from p | KLMA 30325 subunit [peroxisome] → KLMA 30325 subunit [cytoplasm] | several | - | - | -
KLMA_30327_Post_translation_PSTA_sec_BIP_NEFS_complex | 18 ATP [cytoplasm] + 18 H2O [cytoplasm] + KLMA 30327 translocate 3 [cytoplasm] → 18 H+ [cytoplasm] + 18 ADP [cytoplasm] + 18 phosphate [cytoplasm] + KLMA_30327 [endoplasmic reticulum] | several | - | - | -
KLMA_30327_ERADM_sec_Sbh1p_Sss1p_Ssh1p_Cdc48p_Ubx2p_Ufd1p_Npl4p_complex | 8 Ubiquitin for Transfer [cytoplasm] + KLMA_30327_misf_G5 [endoplasmic reticulum] → 8 Ubiquitin [cytoplasm] + KLMA 30327 misf G6 [cytoplasm] | several | - | - | -
KLMA 30327 mature GLER COPI formation Arf1p Gea1p Gea2p Rer1p Erd2p Cop1p Sec26p Sec27p Sec21p Ret2p Sec28p Ret3p | 2 H2O [cytoplasm] + 2 GTP [cytoplasm] + KLMA 30327 mature[Golgi] [Golgi] → 2 H+ [cytoplasm] + 2 phosphate [cytoplasm] + 2 GDP [cytoplasm] + KLMA 30327 mature COPI G1 [cytoplasm] | several | - | - | -
KLMA 30327 mature GLER COPI uncoating and fission Rer1p Ret2p Cop1p Sec27p Sec21p Bet1p | KLMA 30327 mature COPI G1 [cytoplasm] → KLMA_30327_mature [endoplasmic reticulum] | several | - | - | -
KLMA_30348_Post_translation_PSTA_sec_BIP_NEFS_complex | 8 ATP [cytoplasm] + 8 H2O [cytoplasm] + KLMA 30348 translocate 3 [cytoplasm] → 8 H+ [cytoplasm] + 8 ADP [cytoplasm] + 8 phosphate [cytoplasm] + KLMA_30348 [endoplasmic reticulum] | several | - | - | -
KLMA_30348_ERADM_sec_Sbh1p_Sss1p_Ssh1p_Cdc48p_Ubx2p_Ufd1p_Npl4p_complex | 8 Ubiquitin for Transfer [cytoplasm] + KLMA_30348_misf_G5 [endoplasmic reticulum] → 8 Ubiquitin [cytoplasm] + KLMA 30348 misf G6 [cytoplasm] | several | - | - | -
KLMA 30348 mature GLER COPI formation Arf1p Gea1p Gea2p Rer1p Erd2p Cop1p Sec26p Sec27p Sec21p Ret2p Sec28p Ret3p | 2 H2O [cytoplasm] + 2 GTP [cytoplasm] + KLMA 30348 mature[Golgi] [Golgi] → 2 H+ [cytoplasm] + 2 phosphate [cytoplasm] + 2 GDP [cytoplasm] + KLMA 30348 mature COPI G1 [cytoplasm] | several | - | - | -
KLMA 30348 mature GLER COPI uncoating and fission Rer1p Ret2p Cop1p Sec27p Sec21p Bet1p | KLMA 30348 mature COPI G1 [cytoplasm] → KLMA_30348_mature [endoplasmic reticulum] | several | - | - | -
KLMA_30348_mature_GLER3_final demand | KLMA_30348_mature [endoplasmic reticulum] → KLMA_30348_folding [endoplasmic reticulum membrane] | several | - | - | -
r_1625_1_fwd_complex_formation | KLMA_30348_folding [endoplasmic reticulum membrane] → r 1625 1 fwd complex [cytoplasm] | several | - | - | -
r_1625_1_rvs_complex_formation | KLMA_30348_folding [endoplasmic reticulum membrane] → r 1625 1 rvs complex [cytoplasm] | several | - | - | -
KLMA_30349 Signal peptidase | H2O [cytoplasm] + KLMA 30349 translocate 3 [cytoplasm] → KLMA_30349 [endoplasmic reticulum] + KLMA_30349_sp [endoplasmic reticulum] | several | - | - | -
KLMA_30349_OG_EROG_Pmt2p_Pmt5p_Pmt1p_Pmt6p_Pmt4p_Pmt3p_complex ER O-glycosylation | 2 dolichyl D-mannosyl phosphate [endoplasmic reticulum] + KLMA_30349 [endoplasmic reticulum] → 2 dolichyl phosphate[endoplasmic reticulum] + KLMA_30349_OG_M1 [endoplasmic reticulum] | several | - | - | -
KLMA_30349_OG_M1_ERNG_NG_OSTC_complex ER N-glycosylation | Glucose(3)Mannose(9)GlucoseNAc(2)-PP-dolichol [endoplasmic reticulum] + KLMA_30349_OG_M1 [endoplasmic reticulum] → dolichyl phosphate[endoplasmic reticulum] + KLMA_30349_OG_M1_G3M9 [endoplasmic reticulum] | several | - | - | -
KLMA_30349_export sp to cytosol | KLMA_30349_sp [endoplasmic reticulum] → KLMA 30349 sp [cytoplasm] | several | - | - | -
KLMA_30349_OG_M1_M9_Survaliancecplx formation of misfoled protein_Yos9p_Hrd1p_Hrd3p | 8 Ubiquitin for Transfer [cytoplasm] + KLMA_30349_OG_M1_M9_misf_G5 [endoplasmic reticulum] → 8 Ubiquitin [cytoplasm] + KLMA 30349 OG M1 M9 misf G6 [cytoplasm] | several | - | - | -
KLMA 30349 OG M1 M9 ERAD sec Dsk2p Rad23p Png1p Uba1p complex | KLMA 30349 OG M1 M9 misf G6 [cytoplasm] → 2 N-acetyl-alpha-D-glucosamine 1-phosphate [cytoplasm] + 9 D-mannose [endoplasmic reticulum] + KLMA 30349 misfolding [cytoplasm] | several | - | - | -
KLMA_30352_Post_translation_PSTA_sec_BIP_NEFS_complex | 21 ATP [cytoplasm] + 21 H2O [cytoplasm] + KLMA 30352 translocate 3 [cytoplasm] → 21 H+ [cytoplasm] + 21 ADP [cytoplasm] + 21 phosphate [cytoplasm] + KLMA_30352 [endoplasmic reticulum] | several | - | - | -
KLMA_30352_Survaliancecplx formation of misfoled protein_Yos9p_Hrd1p_Hrd3p | 8 Ubiquitin for Transfer [cytoplasm] + KLMA_30352_misf_G5 [endoplasmic reticulum] → 8 Ubiquitin [cytoplasm] + KLMA 30352 misf G6 [cytoplasm] | several | - | - | -
KLMA 30352 mature LDSV Arf1p Sec3p Sec5p Sec6p Sec8p Sec10p Sec15p Exo70p Exo84p Sec4p Chc1p Clc1p | H2O [cytoplasm] + GTP [cytoplasm] + KLMA 30352 mature[Golgi] [Golgi] → H+ [cytoplasm] + phosphate [cytoplasm] + GDP [cytoplasm] + KLMA_30352_folding [cell envelope] | several | - | - | -
r_1318_23_complex_formation | KLMA_30352_folding [cell envelope] → r 1318 23 complex [cytoplasm] | several | - | - | -
r_1319_23_fwd_complex_formation | KLMA_30352_folding [cell envelope] → r 1319 23 fwd complex [cytoplasm] | several | - | - | -
r_1319_23_rvs_complex_formation | KLMA_30352_folding [cell envelope] → r 1319 23 rvs complex [cytoplasm] | several | - | - | -
r_1322_13_complex_formation | KLMA_30352_folding [cell envelope] → r 1322 13 complex [cytoplasm] | several | - | - | -
r_1327_23_complex_formation | KLMA_30352_folding [cell envelope] → r 1327 23 complex [cytoplasm] | several | - | - | -
r_1330_23_complex_formation | KLMA_30352_folding [cell envelope] → r 1330 23 complex [cytoplasm] | several | - | - | -
r_1332_18_complex_formation | KLMA_30352_folding [cell envelope] → r 1332 18 complex [cytoplasm] | several | - | - | -
r_1340_14_complex_formation | KLMA_30352_folding [cell envelope] → r 1340 14 complex [cytoplasm] | several | - | - | -
r_1342_23_complex_formation | KLMA_30352_folding [cell envelope] → r 1342 23 complex [cytoplasm] | several | - | - | -
r_1345_17_complex_formation | KLMA_30352_folding [cell envelope] → r 1345 17 complex [cytoplasm] | several | - | - | -
r_1354_24_complex_formation | KLMA_30352_folding [cell envelope] → r 1354 24 complex [cytoplasm] | several | - | - | -
r_1356_22_complex_formation | KLMA_30352_folding [cell envelope] → r 1356 22 complex [cytoplasm] | several | - | - | -
r_1357_25_complex_formation | KLMA_30352_folding [cell envelope] → r 1357 25 complex [cytoplasm] | several | - | - | -
r_1359_13_complex_formation | KLMA_30352_folding [cell envelope] → r 1359 13 complex [cytoplasm] | several | - | - | -
r_1361_24_complex_formation | KLMA_30352_folding [cell envelope] → r 1361 24 complex [cytoplasm] | several | - | - | -
r_1362_16_complex_formation | KLMA_30352_folding [cell envelope] → r 1362 16 complex [cytoplasm] | several | - | - | -
r_1363_25_complex_formation | KLMA_30352_folding [cell envelope] → r 1363 25 complex [cytoplasm] | several | - | - | -
r_1364_23_complex_formation | KLMA_30352_folding [cell envelope] → r 1364 23 complex [cytoplasm] | several | - | - | -
r_1365_27_complex_formation | KLMA_30352_folding [cell envelope] → r 1365 27 complex [cytoplasm] | several | - | - | -
r_1367_25_complex_formation | KLMA_30352_folding [cell envelope] → r 1367 25 complex [cytoplasm] | several | - | - | -
r_1368_23_complex_formation | KLMA_30352_folding [cell envelope] → r 1368 23 complex [cytoplasm] | several | - | - | -
r_1369_24_complex_formation | KLMA_30352_folding [cell envelope] → r 1369 24 complex [cytoplasm] | several | - | - | -
r_1370_14_complex_formation | KLMA_30352_folding [cell envelope] → r 1370 14 complex [cytoplasm] | several | - | - | -
r_1371_24_complex_formation | KLMA_30352_folding [cell envelope] → r 1371 24 complex [cytoplasm] | several | - | - | -
r_1373_24_complex_formation | KLMA_30352_folding [cell envelope] → r 1373 24 complex [cytoplasm] | several | - | - | -
r_1374_23_complex_formation | KLMA_30352_folding [cell envelope] → r 1374 23 complex [cytoplasm] | several | - | - | -
r_1375_24_complex_formation | KLMA_30352_folding [cell envelope] → r 1375 24 complex [cytoplasm] | several | - | - | -
r_1376_23_complex_formation | KLMA_30352_folding [cell envelope] → r 1376 23 complex [cytoplasm] | several | - | - | -
r_1377_25_complex_formation | KLMA_30352_folding [cell envelope] → r 1377 25 complex [cytoplasm] | several | - | - | -
r_1378_25_complex_formation | KLMA_30352_folding [cell envelope] → r 1378 25 complex [cytoplasm] | several | - | - | -
r_1379_24_complex_formation | KLMA_30352_folding [cell envelope] → r 1379 24 complex [cytoplasm] | several | - | - | -
r_1401_23_complex_formation | KLMA_30352_folding [cell envelope] → r 1401 23 complex [cytoplasm] | several | - | - | -
r_1402_23_complex_formation | KLMA_30352_folding [cell envelope] → r 1402 23 complex [cytoplasm] | several | - | - | -
r_1403_23_complex_formation | KLMA_30352_folding [cell envelope] → r 1403 23 complex [cytoplasm] | several | - | - | -
r_1559_23_complex_formation | KLMA_30352_folding [cell envelope] → r 1559 23 complex [cytoplasm] | several | - | - | -
r_1560_23_complex_formation | KLMA_30352_folding [cell envelope] → r 1560 23 complex [cytoplasm] | several | - | - | -
KLMA_30357 Signal peptidase | H2O [cytoplasm] + KLMA 30357 translocate 3 [cytoplasm] → KLMA_30357 [endoplasmic reticulum] + KLMA_30357_sp [endoplasmic reticulum] | several | - | - | -
KLMA_30357_ERNG_NG_OSTC_complex ER N-glycosylation | Glucose(3)Mannose(9)GlucoseNAc(2)-PP-dolichol [endoplasmic reticulum] + KLMA_30357 [endoplasmic reticulum] → dolichyl phosphate[endoplasmic reticulum] + KLMA_30357_G3M9 [endoplasmic reticulum] | several | - | - | -
KLMA_30357_export sp to cytosol | KLMA_30357_sp [endoplasmic reticulum] → KLMA 30357 sp [cytoplasm] | several | - | - | -
KLMA 30357 M9 ERADM sec Sbh1p Sss1p Ssh1p Cdc48p Ubx2p Ufd1p Npl4p complex | 8 Ubiquitin for Transfer [cytoplasm] + KLMA_30357_M9_misf_G5 [endoplasmic reticulum] → 8 Ubiquitin [cytoplasm] + KLMA 30357 M9 misf G6 [cytoplasm] | several | - | - | -
KLMA 30357 M9 ERAD sec Dsk2p Rad23p Png1p Uba1p complex | KLMA 30357 M9 misf G6 [cytoplasm] → 2 N-acetyl-alpha-D-glucosamine 1-phosphate [cytoplasm] + 7 D-mannose [endoplasmic reticulum] + KLMA 30357 misfolding [cytoplasm] | several | - | - | -
KLMA 30357 M8 GNG G4 mature GLER COPI formation Arf1p Gea1p Gea2p Rer1p Erd2p Cop1p Sec26p Sec27p Sec21p Ret2p Sec28p Ret3p | 2 H2O [cytoplasm] + 2 GTP [cytoplasm] + KLMA 30357 M8 GNG G4 mature[Golgi] [Golgi] → 2 H+ [cytoplasm] + 2 phosphate [cytoplasm] + 2 GDP [cytoplasm] + KLMA 30357 M8 GNG G4 mature COPI G1 [cytoplasm] | several | - | - | -
KLMA 30357 M8 GNG G4 mature GLER COPI uncoating and fission Rer1p Ret2p Cop1p Sec27p Sec21p Bet1p | KLMA 30357 M8 GNG G4 mature COPI G1 [cytoplasm] → KLMA_30357_mature [endoplasmic reticulum] | several | - | - | -
KLMA_30357_M8_GNG_G4_mature_GLER3_final demand | KLMA_30357_mature [endoplasmic reticulum] → KLMA_30357_folding [endoplasmic reticulum membrane] | several | - | - | -
r_0183_2_fwd_complex_formation | KLMA_30357_folding [endoplasmic reticulum membrane] → r 0183 2 fwd complex [cytoplasm] | several | - | - | -
r_0183_2_rvs_complex_formation | KLMA_30357_folding [endoplasmic reticulum membrane] → r 0183 2 rvs complex [cytoplasm] | several | - | - | -
r_0280_2_fwd_complex_formation | KLMA_30357_folding [endoplasmic reticulum membrane] → r 0280 2 fwd complex [cytoplasm] | several | - | - | -
r_0280_2_rvs_complex_formation | KLMA_30357_folding [endoplasmic reticulum membrane] → r 0280 2 rvs complex [cytoplasm] | several | - | - | -
r_0281_2_fwd_complex_formation | KLMA_30357_folding [endoplasmic reticulum membrane] → r 0281 2 fwd complex [cytoplasm] | several | - | - | -
r_0281_2_rvs_complex_formation | KLMA_30357_folding [endoplasmic reticulum membrane] → r 0281 2 rvs complex [cytoplasm] | several | - | - | -
r_0284_2_fwd_complex_formation | KLMA_30357_folding [endoplasmic reticulum membrane] → r 0284 2 fwd complex [cytoplasm] | several | - | - | -
r_0284_2_rvs_complex_formation | KLMA_30357_folding [endoplasmic reticulum membrane] → r 0284 2 rvs complex [cytoplasm] | several | - | - | -
r_0287_2_fwd_complex_formation | KLMA_30357_folding [endoplasmic reticulum membrane] → r 0287 2 fwd complex [cytoplasm] | several | - | - | -
r_0287_2_rvs_complex_formation | KLMA_30357_folding [endoplasmic reticulum membrane] → r 0287 2 rvs complex [cytoplasm] | several | - | - | -
r_0288_2_fwd_complex_formation | KLMA_30357_folding [endoplasmic reticulum membrane] → r 0288 2 fwd complex [cytoplasm] | several | - | - | -
r_0288_2_rvs_complex_formation | KLMA_30357_folding [endoplasmic reticulum membrane] → r 0288 2 rvs complex [cytoplasm] | several | - | - | -
r_0289_2_fwd_complex_formation | KLMA_30357_folding [endoplasmic reticulum membrane] → r 0289 2 fwd complex [cytoplasm] | several | - | - | -
r_0289_2_rvs_complex_formation | KLMA_30357_folding [endoplasmic reticulum membrane] → r 0289 2 rvs complex [cytoplasm] | several | - | - | -
r_0290_2_fwd_complex_formation | KLMA_30357_folding [endoplasmic reticulum membrane] → r 0290 2 fwd complex [cytoplasm] | several | - | - | -
r_0290_2_rvs_complex_formation | KLMA_30357_folding [endoplasmic reticulum membrane] → r 0290 2 rvs complex [cytoplasm] | several | - | - | -
r_0293_2_fwd_complex_formation | KLMA_30357_folding [endoplasmic reticulum membrane] → r 0293 2 fwd complex [cytoplasm] | several | - | - | -
r_0293_2_rvs_complex_formation | KLMA_30357_folding [endoplasmic reticulum membrane] → r 0293 2 rvs complex [cytoplasm] | several | - | - | -
r_0294_2_fwd_complex_formation | KLMA_30357_folding [endoplasmic reticulum membrane] → r 0294 2 fwd complex [cytoplasm] | several | - | - | -
r_0294_2_rvs_complex_formation | KLMA_30357_folding [endoplasmic reticulum membrane] → r 0294 2 rvs complex [cytoplasm] | several | - | - | -
r_0297_2_fwd_complex_formation | KLMA_30357_folding [endoplasmic reticulum membrane] → r 0297 2 fwd complex [cytoplasm] | several | - | - | -
r_0297_2_rvs_complex_formation | KLMA_30357_folding [endoplasmic reticulum membrane] → r 0297 2 rvs complex [cytoplasm] | several | - | - | -
r_0298_2_fwd_complex_formation | KLMA_30357_folding [endoplasmic reticulum membrane] → r 0298 2 fwd complex [cytoplasm] | several | - | - | -
r_0298_2_rvs_complex_formation | KLMA_30357_folding [endoplasmic reticulum membrane] → r 0298 2 rvs complex [cytoplasm] | several | - | - | -
r_0331_2_fwd_complex_formation | KLMA_30357_folding [endoplasmic reticulum membrane] → r 0331 2 fwd complex [cytoplasm] | several | - | - | -
r_0331_2_rvs_complex_formation | KLMA_30357_folding [endoplasmic reticulum membrane] → r 0331 2 rvs complex [cytoplasm] | several | - | - | -
r_0417_2_fwd_complex_formation | KLMA_30357_folding [endoplasmic reticulum membrane] → r 0417 2 fwd complex [cytoplasm] | several | - | - | -
r_0417_2_rvs_complex_formation | KLMA_30357_folding [endoplasmic reticulum membrane] → r 0417 2 rvs complex [cytoplasm] | several | - | - | -
r_0419_2_fwd_complex_formation | KLMA_30357_folding [endoplasmic reticulum membrane] → r 0419 2 fwd complex [cytoplasm] | several | - | - | -
r_0419_2_rvs_complex_formation | KLMA_30357_folding [endoplasmic reticulum membrane] → r 0419 2 rvs complex [cytoplasm] | several | - | - | -
r_0421_2_fwd_complex_formation | KLMA_30357_folding [endoplasmic reticulum membrane] → r 0421 2 fwd complex [cytoplasm] | several | - | - | -
r_0421_2_rvs_complex_formation | KLMA_30357_folding [endoplasmic reticulum membrane] → r 0421 2 rvs complex [cytoplasm] | several | - | - | -
r_0424_2_complex_formation | KLMA_30357_folding [endoplasmic reticulum membrane] → r 0424 2 complex [cytoplasm] | several | - | - | -
r_0425_complex_formation | KLMA_30357_folding [endoplasmic reticulum membrane] → r 0425 complex [cytoplasm] | several | - | - | -
r_0688_2_fwd_complex_formation | KLMA_30357_folding [endoplasmic reticulum membrane] → r 0688 2 fwd complex [cytoplasm] | several | - | - | -
r_0688_2_rvs_complex_formation | KLMA_30357_folding [endoplasmic reticulum membrane] → r 0688 2 rvs complex [cytoplasm] | several | - | - | -
r_0691_2_fwd_complex_formation | KLMA_30357_folding [endoplasmic reticulum membrane] → r 0691 2 fwd complex [cytoplasm] | several | - | - | -
r_0691_2_rvs_complex_formation | KLMA_30357_folding [endoplasmic reticulum membrane] → r 0691 2 rvs complex [cytoplasm] | several | - | - | -
r_1068_2_fwd_complex_formation | KLMA_30357_folding [endoplasmic reticulum membrane] → r 1068 2 fwd complex [cytoplasm] | several | - | - | -
r_1068_2_rvs_complex_formation | KLMA_30357_folding [endoplasmic reticulum membrane] → r 1068 2 rvs complex [cytoplasm] | several | - | - | -
r_1081_2_fwd_complex_formation | KLMA_30357_folding [endoplasmic reticulum membrane] → r 1081 2 fwd complex [cytoplasm] | several | - | - | -
r_1081_2_rvs_complex_formation | KLMA_30357_folding [endoplasmic reticulum membrane] → r 1081 2 rvs complex [cytoplasm] | several | - | - | -
r_1085_2_fwd_complex_formation | KLMA_30357_folding [endoplasmic reticulum membrane] → r 1085 2 fwd complex [cytoplasm] | several | - | - | -
r_1085_2_rvs_complex_formation | KLMA_30357_folding [endoplasmic reticulum membrane] → r 1085 2 rvs complex [cytoplasm] | several | - | - | -
r_1118_fwd_complex_formation | KLMA_30357_folding [endoplasmic reticulum membrane] → r 1118 fwd complex [cytoplasm] | several | - | - | -
r_1118_rvs_complex_formation | KLMA_30357_folding [endoplasmic reticulum membrane] → r 1118 rvs complex [cytoplasm] | several | - | - | -
KLMA_30378 Signal peptidase | H2O [cytoplasm] + KLMA 30378 translocate 3 [cytoplasm] → KLMA_30378 [endoplasmic reticulum] + KLMA_30378_sp [endoplasmic reticulum] | several | - | - | -
KLMA_30378_OG_EROG_Pmt2p_Pmt5p_Pmt1p_Pmt6p_Pmt4p_Pmt3p_complex ER O-glycosylation | dolichyl D-mannosyl phosphate [endoplasmic reticulum] + KLMA_30378 [endoplasmic reticulum] → dolichyl phosphate[endoplasmic reticulum] + KLMA_30378_OG_M1 [endoplasmic reticulum] | several | - | - | -
KLMA_30378_OG_M1_ERNG_NG_OSTC_complex ER N-glycosylation | 2 Glucose(3)Mannose(9)GlucoseNAc(2)-PP-dolichol [endoplasmic reticulum] + KLMA_30378_OG_M1 [endoplasmic reticulum] → 2 dolichyl phosphate[endoplasmic reticulum] + KLMA_30378_OG_M1_G3M9 [endoplasmic reticulum] | several | - | - | -
KLMA_30378_export sp to cytosol | KLMA_30378_sp [endoplasmic reticulum] → KLMA 30378 sp [cytoplasm] | several | - | - | -
KLMA_30378_OG_M1_M9_Survaliancecplx formation of misfoled protein_Yos9p_Hrd1p_Hrd3p | 8 Ubiquitin for Transfer [cytoplasm] + KLMA_30378_OG_M1_M9_misf_G5 [endoplasmic reticulum] → 8 Ubiquitin [cytoplasm] + KLMA 30378 OG M1 M9 misf G6 [cytoplasm] | several | - | - | -
KLMA 30378 OG M1 M9 ERAD sec Dsk2p Rad23p Png1p Uba1p complex | KLMA 30378 OG M1 M9 misf G6 [cytoplasm] → 4 N-acetyl-alpha-D-glucosamine 1-phosphate [cytoplasm] + 15 D-mannose [endoplasmic reticulum] + KLMA 30378 misfolding [cytoplasm] | several | - | - | -
KLMA 30378 OG M1 M8 GNG G4 GOG G2 mature LDSV Arf1p Sec3p Sec5p Sec6p Sec8p Sec10p Sec15p Exo70p Exo84p Sec4p Chc1p Clc1p | H2O [cytoplasm] + GTP [cytoplasm] + KLMA 30378 OG M1 M8 GNG G4 GOG G2 mature[Golgi] [Golgi] → H+ [cytoplasm] + phosphate [cytoplasm] + GDP [cytoplasm] + KLMA_30378_folding [cell envelope] | several | - | - | -
r_0877_fwd_complex_formation | KLMA_30378_folding [cell envelope] → r 0877 fwd complex [cytoplasm] | several | - | - | -
r_0877_rvs_complex_formation | KLMA_30378_folding [cell envelope] → r 0877 rvs complex [cytoplasm] | several | - | - | -
r_0878_fwd_complex_formation | KLMA_30378_folding [cell envelope] → r 0878 fwd complex [cytoplasm] | several | - | - | -
r_0878_rvs_complex_formation | KLMA_30378_folding [cell envelope] → r 0878 rvs complex [cytoplasm] | several | - | - | -
r_1173_6_fwd_complex_formation | KLMA_30378_folding [cell envelope] → r 1173 6 fwd complex [cytoplasm] | several | - | - | -
r_1173_6_rvs_complex_formation | KLMA_30378_folding [cell envelope] → r 1173 6 rvs complex [cytoplasm] | several | - | - | -
KLMA_30412 Signal peptidase | H2O [cytoplasm] + KLMA 30412 translocate 3 [cytoplasm] → KLMA_30412 [endoplasmic reticulum] + KLMA_30412_sp [endoplasmic reticulum] | several | - | - | -
KLMA_30412_export sp to cytosol | KLMA_30412_sp [endoplasmic reticulum] → KLMA 30412 sp [cytoplasm] | several | - | - | -
KLMA_30412_Survaliancecplx formation of misfoled protein_Yos9p_Hrd1p_Hrd3p | 8 Ubiquitin for Transfer [cytoplasm] + KLMA_30412_misf_G5 [endoplasmic reticulum] → 8 Ubiquitin [cytoplasm] + KLMA 30412 misf G6 [cytoplasm] | several | - | - | -
KLMA 30412 mature LDSV Arf1p Sec3p Sec5p Sec6p Sec8p Sec10p Sec15p Exo70p Exo84p Sec4p Chc1p Clc1p | H2O [cytoplasm] + GTP [cytoplasm] + KLMA 30412 mature[Golgi] [Golgi] → H+ [cytoplasm] + phosphate [cytoplasm] + GDP [cytoplasm] + KLMA_30412_folding [cell envelope] | several | - | - | -
r_0347_complex_formation | KLMA_30412_folding [cell envelope] → r 0347 complex [cytoplasm] | several | - | - | -
r_0404_1_complex_formation | KLMA_30412_folding [cell envelope] → r 0404 1 complex [cytoplasm] | several | - | - | -
r_0405_1_complex_formation | KLMA_30412_folding [cell envelope] → r 0405 1 complex [cytoplasm] | several | - | - | -
r_0406_1_complex_formation | KLMA_30412_folding [cell envelope] → r 0406 1 complex [cytoplasm] | several | - | - | -
KLMA_30418_Post_translation_PSTA_sec_BIP_NEFS_complex | 13 ATP [cytoplasm] + 13 H2O [cytoplasm] + KLMA 30418 translocate 3 [cytoplasm] → 13 H+ [cytoplasm] + 13 ADP [cytoplasm] + 13 phosphate [cytoplasm] + KLMA_30418 [endoplasmic reticulum] | several | - | - | -
KLMA_30418_Survaliancecplx formation of misfoled protein_Yos9p_Hrd1p_Hrd3p | 8 Ubiquitin for Transfer [cytoplasm] + KLMA_30418_misf_G5 [endoplasmic reticulum] → 8 Ubiquitin [cytoplasm] + KLMA 30418 misf G6 [cytoplasm] | several | - | - | -
KLMA 30418 mature LDSV Arf1p Sec3p Sec5p Sec6p Sec8p Sec10p Sec15p Exo70p Exo84p Sec4p Chc1p Clc1p | H2O [cytoplasm] + GTP [cytoplasm] + KLMA 30418 mature[Golgi] [Golgi] → H+ [cytoplasm] + phosphate [cytoplasm] + GDP [cytoplasm] + KLMA_30418_folding [cell envelope] | several | - | - | -
r_0423_2_complex_formation | KLMA_30418_folding [cell envelope] → r 0423 2 complex [cytoplasm] | several | - | - | -
KLMA_30421_Post_translation_PSTA_sec_BIP_NEFS_complex | 16 ATP [cytoplasm] + 16 H2O [cytoplasm] + KLMA 30421 translocate 3 [cytoplasm] → 16 H+ [cytoplasm] + 16 ADP [cytoplasm] + 16 phosphate [cytoplasm] + KLMA_30421 [endoplasmic reticulum] | several | - | - | -
KLMA_30421_ERADM_sec_Sbh1p_Sss1p_Ssh1p_Cdc48p_Ubx2p_Ufd1p_Npl4p_complex | 8 Ubiquitin for Transfer [cytoplasm] + KLMA_30421_misf_G5 [endoplasmic reticulum] → 8 Ubiquitin [cytoplasm] + KLMA 30421 misf G6 [cytoplasm] | several | - | - | -
KLMA 30421 mature GLER COPI formation Arf1p Gea1p Gea2p Rer1p Erd2p Cop1p Sec26p Sec27p Sec21p Ret2p Sec28p Ret3p | 2 H2O [cytoplasm] + 2 GTP [cytoplasm] + KLMA 30421 mature[Golgi] [Golgi] → 2 H+ [cytoplasm] + 2 phosphate [cytoplasm] + 2 GDP [cytoplasm] + KLMA 30421 mature COPI G1 [cytoplasm] | several | - | - | -
KLMA 30421 mature GLER COPI uncoating and fission Rer1p Ret2p Cop1p Sec27p Sec21p Bet1p | KLMA 30421 mature COPI G1 [cytoplasm] → KLMA_30421_mature [endoplasmic reticulum] | several | - | - | -
Importing KLMA_30424 into m | KLMA 30424 peptide [cytoplasm] → KLMA 30424 peptide [mitochondrion] | several | - | - | -
export KLMA_30424 subunit from m | KLMA 30424 subunit [mitochondrion] → KLMA 30424 subunit [cytoplasm] | several | - | - | -
KLMA_30426_Post_translation_PSTA_sec_BIP_NEFS_complex | 14 ATP [cytoplasm] + 14 H2O [cytoplasm] + KLMA 30426 translocate 3 [cytoplasm] → 14 H+ [cytoplasm] + 14 ADP [cytoplasm] + 14 phosphate [cytoplasm] + KLMA_30426 [endoplasmic reticulum] | several | - | - | -
KLMA_30426_ERADM_sec_Sbh1p_Sss1p_Ssh1p_Cdc48p_Ubx2p_Ufd1p_Npl4p_complex | 8 Ubiquitin for Transfer [cytoplasm] + KLMA_30426_misf_G5 [endoplasmic reticulum] → 8 Ubiquitin [cytoplasm] + KLMA 30426 misf G6 [cytoplasm] | several | - | - | -
KLMA 30426 mature GLER COPI formation Arf1p Gea1p Gea2p Rer1p Erd2p Cop1p Sec26p Sec27p Sec21p Ret2p Sec28p Ret3p | 2 H2O [cytoplasm] + 2 GTP [cytoplasm] + KLMA 30426 mature[Golgi] [Golgi] → 2 H+ [cytoplasm] + 2 phosphate [cytoplasm] + 2 GDP [cytoplasm] + KLMA 30426 mature COPI G1 [cytoplasm] | several | - | - | -
KLMA 30426 mature GLER COPI uncoating and fission Rer1p Ret2p Cop1p Sec27p Sec21p Bet1p | KLMA 30426 mature COPI G1 [cytoplasm] → KLMA_30426_mature [endoplasmic reticulum] | several | - | - | -
KLMA_30430 Signal peptidase | H2O [cytoplasm] + KLMA 30430 translocate 3 [cytoplasm] → KLMA_30430 [endoplasmic reticulum] + KLMA_30430_sp [endoplasmic reticulum] | several | - | - | -
KLMA_30430_ERNG_NG_OSTC_complex ER N-glycosylation | Glucose(3)Mannose(9)GlucoseNAc(2)-PP-dolichol [endoplasmic reticulum] + KLMA_30430 [endoplasmic reticulum] → dolichyl phosphate[endoplasmic reticulum] + KLMA_30430_G3M9 [endoplasmic reticulum] | several | - | - | -
KLMA_30430_export sp to cytosol | KLMA_30430_sp [endoplasmic reticulum] → KLMA 30430 sp [cytoplasm] | several | - | - | -
KLMA 30430 M9 ERADM sec Sbh1p Sss1p Ssh1p Cdc48p Ubx2p Ufd1p Npl4p complex | 8 Ubiquitin for Transfer [cytoplasm] + KLMA_30430_M9_misf_G5 [endoplasmic reticulum] → 8 Ubiquitin [cytoplasm] + KLMA 30430 M9 misf G6 [cytoplasm] | several | - | - | -
KLMA 30430 M9 ERAD sec Dsk2p Rad23p Png1p Uba1p complex | KLMA 30430 M9 misf G6 [cytoplasm] → 2 N-acetyl-alpha-D-glucosamine 1-phosphate [cytoplasm] + 7 D-mannose [endoplasmic reticulum] + KLMA 30430 misfolding [cytoplasm] | several | - | - | -
KLMA 30430 M8 GNG G4 mature GLER COPI formation Arf1p Gea1p Gea2p Rer1p Erd2p Cop1p Sec26p Sec27p Sec21p Ret2p Sec28p Ret3p | 2 H2O [cytoplasm] + 2 GTP [cytoplasm] + KLMA 30430 M8 GNG G4 mature[Golgi] [Golgi] → 2 H+ [cytoplasm] + 2 phosphate [cytoplasm] + 2 GDP [cytoplasm] + KLMA 30430 M8 GNG G4 mature COPI G1 [cytoplasm] | several | - | - | -
KLMA 30430 M8 GNG G4 mature GLER COPI uncoating and fission Rer1p Ret2p Cop1p Sec27p Sec21p Bet1p | KLMA 30430 M8 GNG G4 mature COPI G1 [cytoplasm] → KLMA_30430_mature [endoplasmic reticulum] | several | - | - | -
KLMA_30456 Signal peptidase | H2O [cytoplasm] + KLMA 30456 translocate 3 [cytoplasm] → KLMA_30456 [endoplasmic reticulum] + KLMA_30456_sp [endoplasmic reticulum] | several | - | - | -
KLMA_30456_OG_EROG_Pmt2p_Pmt5p_Pmt1p_Pmt6p_Pmt4p_Pmt3p_complex ER O-glycosylation | 4 dolichyl D-mannosyl phosphate [endoplasmic reticulum] + KLMA_30456 [endoplasmic reticulum] → 4 dolichyl phosphate[endoplasmic reticulum] + KLMA_30456_OG_M1 [endoplasmic reticulum] | several | - | - | -
KLMA_30456_export sp to cytosol | KLMA_30456_sp [endoplasmic reticulum] → KLMA 30456 sp [cytoplasm] | several | - | - | -
KLMA 30456 OG M1 ERADM sec Sbh1p Sss1p Ssh1p Cdc48p Ubx2p Ufd1p Npl4p complex | 8 Ubiquitin for Transfer [cytoplasm] + KLMA_30456_OG_M1_misf_G5 [endoplasmic reticulum] → 8 Ubiquitin [cytoplasm] + KLMA 30456 OG M1 misf G6 [cytoplasm] | several | - | - | -
KLMA 30456 OG M1 ERAD sec Dsk2p Rad23p Png1p Uba1p complex | KLMA 30456 OG M1 misf G6 [cytoplasm] → 4 D-mannose [endoplasmic reticulum] + KLMA 30456 misfolding [cytoplasm] | several | - | - | -
KLMA 30456 OG M1 GOG G2 mature GLER COPI formation Arf1p Gea1p Gea2p Rer1p Erd2p Cop1p Sec26p Sec27p Sec21p Ret2p Sec28p Ret3p | 2 H2O [cytoplasm] + 2 GTP [cytoplasm] + KLMA 30456 OG M1 GOG G2 mature[Golgi] [Golgi] → 2 H+ [cytoplasm] + 2 phosphate [cytoplasm] + 2 GDP [cytoplasm] + KLMA 30456 OG M1 GOG G2 mature COPI G1 [cytoplasm] | several | - | - | -
KLMA 30456 OG M1 GOG G2 mature GLER COPI uncoating and fission Rer1p Ret2p Cop1p Sec27p Sec21p Bet1p | KLMA 30456 OG M1 GOG G2 mature COPI G1 [cytoplasm] → KLMA_30456_mature [endoplasmic reticulum] | several | - | - | -
KLMA_30461_Post_translation_PSTA_sec_BIP_NEFS_complex | 11 ATP [cytoplasm] + 11 H2O [cytoplasm] + KLMA 30461 translocate 3 [cytoplasm] → 11 H+ [cytoplasm] + 11 ADP [cytoplasm] + 11 phosphate [cytoplasm] + KLMA_30461 [endoplasmic reticulum] | several | - | - | -
KLMA_30461_ERADM_sec_Sbh1p_Sss1p_Ssh1p_Cdc48p_Ubx2p_Ufd1p_Npl4p_complex | 8 Ubiquitin for Transfer [cytoplasm] + KLMA_30461_misf_G5 [endoplasmic reticulum] → 8 Ubiquitin [cytoplasm] + KLMA 30461 misf G6 [cytoplasm] | several | - | - | -
KLMA 30461 mature GLER COPI formation Arf1p Gea1p Gea2p Rer1p Erd2p Cop1p Sec26p Sec27p Sec21p Ret2p Sec28p Ret3p | 2 H2O [cytoplasm] + 2 GTP [cytoplasm] + KLMA 30461 mature[Golgi] [Golgi] → 2 H+ [cytoplasm] + 2 phosphate [cytoplasm] + 2 GDP [cytoplasm] + KLMA 30461 mature COPI G1 [cytoplasm] | several | - | - | -
KLMA 30461 mature GLER COPI uncoating and fission Rer1p Ret2p Cop1p Sec27p Sec21p Bet1p | KLMA 30461 mature COPI G1 [cytoplasm] → KLMA_30461_mature [endoplasmic reticulum] | several | - | - | -
KLMA_30468_Post_translation_PSTA_sec_BIP_NEFS_complex | 11 ATP [cytoplasm] + 11 H2O [cytoplasm] + KLMA 30468 translocate 3 [cytoplasm] → 11 H+ [cytoplasm] + 11 ADP [cytoplasm] + 11 phosphate [cytoplasm] + KLMA_30468 [endoplasmic reticulum] | several | - | - | -
KLMA_30468_Survaliancecplx formation of misfoled protein_Yos9p_Hrd1p_Hrd3p | 8 Ubiquitin for Transfer [cytoplasm] + KLMA_30468_misf_G5 [endoplasmic reticulum] → 8 Ubiquitin [cytoplasm] + KLMA 30468 misf G6 [cytoplasm] | several | - | - | -
KLMA 30468 mature LDSV Arf1p Sec3p Sec5p Sec6p Sec8p Sec10p Sec15p Exo70p Exo84p Sec4p Chc1p Clc1p | H2O [cytoplasm] + GTP [cytoplasm] + KLMA 30468 mature[Golgi] [Golgi] → H+ [cytoplasm] + phosphate [cytoplasm] + GDP [cytoplasm] + KLMA_30468_folding [cell envelope] | several | - | - | -
r_1025_complex_formation | KLMA_30468_folding [cell envelope] → r 1025 complex [cytoplasm] | several | - | - | -
KLMA_30480_Post_translation_PSTA_sec_BIP_NEFS_complex | 11 ATP [cytoplasm] + 11 H2O [cytoplasm] + KLMA 30480 translocate 3 [cytoplasm] → 11 H+ [cytoplasm] + 11 ADP [cytoplasm] + 11 phosphate [cytoplasm] + KLMA_30480 [endoplasmic reticulum] | several | - | - | -
KLMA_30480_Survaliancecplx formation of misfoled protein_Yos9p_Hrd1p_Hrd3p | 8 Ubiquitin for Transfer [cytoplasm] + KLMA_30480_misf_G5 [endoplasmic reticulum] → 8 Ubiquitin [cytoplasm] + KLMA 30480 misf G6 [cytoplasm] | several | - | - | -
KLMA 30480 mature LDSV Arf1p Sec3p Sec5p Sec6p Sec8p Sec10p Sec15p Exo70p Exo84p Sec4p Chc1p Clc1p | H2O [cytoplasm] + GTP [cytoplasm] + KLMA 30480 mature[Golgi] [Golgi] → H+ [cytoplasm] + phosphate [cytoplasm] + GDP [cytoplasm] + KLMA_30480_folding [cell envelope] | several | - | - | -
r_0515_fwd_complex_formation | KLMA_30480_folding [cell envelope] → r 0515 fwd complex [cytoplasm] | several | - | - | -
r_0515_rvs_complex_formation | KLMA_30480_folding [cell envelope] → r 0515 rvs complex [cytoplasm] | several | - | - | -
r_0554_2_fwd_complex_formation | KLMA_30480_folding [cell envelope] → r 0554 2 fwd complex [cytoplasm] | several | - | - | -
r_0554_2_rvs_complex_formation | KLMA_30480_folding [cell envelope] → r 0554 2 rvs complex [cytoplasm] | several | - | - | -
KLMA_30485_Post_translation_PSTB_sec_Get1_Get2_complex | KLMA 30485 translocate 2 [cytoplasm] → KLMA_30485 [endoplasmic reticulum] | several | - | - | -
KLMA 30485 GPI G6 OG M1 M9 ERADM sec Sbh1p Sss1p Ssh1p Cdc48p Ubx2p Ufd1p Npl4p complex | 8 Ubiquitin for Transfer [cytoplasm] + KLMA_30485_GPI_G6_OG_M1_M9_misf_G5 [endoplasmic reticulum] → 8 Ubiquitin [cytoplasm] + KLMA 30485 GPI G6 OG M1 M9 misf G6 [cytoplasm] | several | - | - | -
KLMA 30485 GPI G6 OG M1 M9 ERAD sec Dsk2p Rad23p Png1p Uba1p complex | KLMA 30485 GPI G6 OG M1 M9 misf G6 [cytoplasm] → 6 N-acetyl-alpha-D-glucosamine 1-phosphate [cytoplasm] + 22 D-mannose [endoplasmic reticulum] + KLMA 30485 misfolding [cytoplasm] | several | - | - | -
KLMA 30485 GPI G6 OG M1 M8 GNG G4 GOG G2 mature GLER COPI formation Arf1p Gea1p Gea2p Rer1p Erd2p Cop1p Sec26p Sec27p Sec21p Ret2p Sec28p Ret3p | 2 H2O [cytoplasm] + 2 GTP [cytoplasm] + KLMA 30485 GPI G6 OG M1 M8 GNG G4 GOG G2 mature[Golgi] [Golgi] → 2 H+ [cytoplasm] + 2 phosphate [cytoplasm] + 2 GDP [cytoplasm] + KLMA 30485 GPI G6 OG M1 M8 GNG G4 GOG G2 mature COPI G1 [cytoplasm] | several | - | - | -
KLMA 30485 GPI G6 OG M1 M8 GNG G4 GOG G2 mature GLER COPI uncoating and fission Rer1p Ret2p Cop1p Sec27p Sec21p Bet1p | KLMA 30485 GPI G6 OG M1 M8 GNG G4 GOG G2 mature COPI G1 [cytoplasm] → KLMA_30485_mature [endoplasmic reticulum] | several | - | - | -
KLMA_30485_GPI_G6_OG_M1_M8_GNG_G4_GOG_G2_mature_GLER3_final demand | KLMA_30485_mature [endoplasmic reticulum] → KLMA_30485_folding [endoplasmic reticulum membrane] | several | - | - | -
r_0312_complex_formation | KLMA_30485_folding [endoplasmic reticulum membrane] → r 0312 complex [cytoplasm] | several | - | - | -
r_0329_complex_formation | KLMA_30485_folding [endoplasmic reticulum membrane] → r 0329 complex [cytoplasm] | several | - | - | -
KLMA_30497_Post_translation_PSTA_sec_BIP_NEFS_complex | 45 ATP [cytoplasm] + 45 H2O [cytoplasm] + KLMA 30497 translocate 3 [cytoplasm] → 45 H+ [cytoplasm] + 45 ADP [cytoplasm] + 45 phosphate [cytoplasm] + KLMA_30497 [endoplasmic reticulum] | several | - | - | -
KLMA_30497_Survaliancecplx formation of misfoled protein_Yos9p_Hrd1p_Hrd3p | 8 Ubiquitin for Transfer [cytoplasm] + KLMA_30497_misf_G5 [endoplasmic reticulum] → 8 Ubiquitin [cytoplasm] + KLMA 30497 misf G6 [cytoplasm] | several | - | - | -
KLMA 30497 mature LDSV Arf1p Sec3p Sec5p Sec6p Sec8p Sec10p Sec15p Exo70p Exo84p Sec4p Chc1p Clc1p | H2O [cytoplasm] + GTP [cytoplasm] + KLMA 30497 mature[Golgi] [Golgi] → H+ [cytoplasm] + phosphate [cytoplasm] + GDP [cytoplasm] + KLMA_30497_folding [cell envelope] | several | - | - | -
r_0112_2_fwd_complex_formation | KLMA_30497_folding [cell envelope] → r 0112 2 fwd complex [cytoplasm] | several | - | - | -
r_0112_2_rvs_complex_formation | KLMA_30497_folding [cell envelope] → r 0112 2 rvs complex [cytoplasm] | several | - | - | -
KLMA_30505 Signal peptidase | H2O [cytoplasm] + KLMA 30505 translocate 3 [cytoplasm] → KLMA_30505 [endoplasmic reticulum] + KLMA_30505_sp [endoplasmic reticulum] | several | - | - | -
KLMA_30505_ERNG_NG_OSTC_complex ER N-glycosylation | 5 Glucose(3)Mannose(9)GlucoseNAc(2)-PP-dolichol [endoplasmic reticulum] + KLMA_30505 [endoplasmic reticulum] → 5 dolichyl phosphate[endoplasmic reticulum] + KLMA_30505_G3M9 [endoplasmic reticulum] | several | - | - | -
KLMA_30505_export sp to cytosol | KLMA_30505_sp [endoplasmic reticulum] → KLMA 30505 sp [cytoplasm] | several | - | - | -
KLMA 30505 M9 ERADM sec Sbh1p Sss1p Ssh1p Cdc48p Ubx2p Ufd1p Npl4p complex | 8 Ubiquitin for Transfer [cytoplasm] + KLMA_30505_M9_misf_G5 [endoplasmic reticulum] → 8 Ubiquitin [cytoplasm] + KLMA 30505 M9 misf G6 [cytoplasm] | several | - | - | -
KLMA 30505 M9 ERAD sec Dsk2p Rad23p Png1p Uba1p complex | KLMA 30505 M9 misf G6 [cytoplasm] → 10 N-acetyl-alpha-D-glucosamine 1-phosphate [cytoplasm] + 35 D-mannose [endoplasmic reticulum] + KLMA 30505 misfolding [cytoplasm] | several | - | - | -
KLMA 30505 M8 GNG G4 mature GLER COPI formation Arf1p Gea1p Gea2p Rer1p Erd2p Cop1p Sec26p Sec27p Sec21p Ret2p Sec28p Ret3p | 2 H2O [cytoplasm] + 2 GTP [cytoplasm] + KLMA 30505 M8 GNG G4 mature[Golgi] [Golgi] → 2 H+ [cytoplasm] + 2 phosphate [cytoplasm] + 2 GDP [cytoplasm] + KLMA 30505 M8 GNG G4 mature COPI G1 [cytoplasm] | several | - | - | -
KLMA 30505 M8 GNG G4 mature GLER COPI uncoating and fission Rer1p Ret2p Cop1p Sec27p Sec21p Bet1p | KLMA 30505 M8 GNG G4 mature COPI G1 [cytoplasm] → KLMA_30505_mature [endoplasmic reticulum] | several | - | - | -
KLMA_30509_Post_translation_PSTA_sec_BIP_NEFS_complex | 14 ATP [cytoplasm] + 14 H2O [cytoplasm] + KLMA 30509 translocate 3 [cytoplasm] → 14 H+ [cytoplasm] + 14 ADP [cytoplasm] + 14 phosphate [cytoplasm] + KLMA_30509 [endoplasmic reticulum] | several | - | - | -
KLMA_30509_Survaliancecplx formation of misfoled protein_Yos9p_Hrd1p_Hrd3p | 8 Ubiquitin for Transfer [cytoplasm] + KLMA_30509_misf_G5 [endoplasmic reticulum] → 8 Ubiquitin [cytoplasm] + KLMA 30509 misf G6 [cytoplasm] | several | - | - | -
KLMA 30509 mature LDSV Arf1p Sec3p Sec5p Sec6p Sec8p Sec10p Sec15p Exo70p Exo84p Sec4p Chc1p Clc1p | H2O [cytoplasm] + GTP [cytoplasm] + KLMA 30509 mature[Golgi] [Golgi] → H+ [cytoplasm] + phosphate [cytoplasm] + GDP [cytoplasm] + KLMA_30509_folding [cell envelope] | several | - | - | -
r_1318_17_complex_formation | KLMA_30509_folding [cell envelope] → r 1318 17 complex [cytoplasm] | several | - | - | -
r_1319_17_fwd_complex_formation | KLMA_30509_folding [cell envelope] → r 1319 17 fwd complex [cytoplasm] | several | - | - | -
r_1319_17_rvs_complex_formation | KLMA_30509_folding [cell envelope] → r 1319 17 rvs complex [cytoplasm] | several | - | - | -
r_1327_17_complex_formation | KLMA_30509_folding [cell envelope] → r 1327 17 complex [cytoplasm] | several | - | - | -
r_1330_17_complex_formation | KLMA_30509_folding [cell envelope] → r 1330 17 complex [cytoplasm] | several | - | - | -
r_1332_12_complex_formation | KLMA_30509_folding [cell envelope] → r 1332 12 complex [cytoplasm] | several | - | - | -
r_1342_17_complex_formation | KLMA_30509_folding [cell envelope] → r 1342 17 complex [cytoplasm] | several | - | - | -
r_1345_12_complex_formation | KLMA_30509_folding [cell envelope] → r 1345 12 complex [cytoplasm] | several | - | - | -
r_1354_17_complex_formation | KLMA_30509_folding [cell envelope] → r 1354 17 complex [cytoplasm] | several | - | - | -
r_1356_15_complex_formation | KLMA_30509_folding [cell envelope] → r 1356 15 complex [cytoplasm] | several | - | - | -
r_1357_18_complex_formation | KLMA_30509_folding [cell envelope] → r 1357 18 complex [cytoplasm] | several | - | - | -
r_1361_17_complex_formation | KLMA_30509_folding [cell envelope] → r 1361 17 complex [cytoplasm] | several | - | - | -
r_1363_18_complex_formation | KLMA_30509_folding [cell envelope] → r 1363 18 complex [cytoplasm] | several | - | - | -
r_1364_17_complex_formation | KLMA_30509_folding [cell envelope] → r 1364 17 complex [cytoplasm] | several | - | - | -